Steroid degradation in Sphingobium chlorophenolicum L-1
Subsystem of Path2Models BMID000000140736, a genome-scale metabolic model of Sphingobium chlorophenolicum L-1. It holds 6 reactions and 6 genes.
The model assigns no subsystems; reactions are grouped by the KEGG pathway of their KEGG reaction, so a group may be only a fragment of its pathway. Arrows are two-way because the pipeline did not curate directions.

1. 3,4-Dihydroxy-9,10-secoandrosta-1,3,5(10)-triene-9,17-dione:oxygen 4,5-oxidoreductase (decyclizing) (MNXR56775_i), EC 1.13.11.25
   H(+) + 3-Hydroxy-5,9,17-trioxo-4,5:9,10-disecoandrosta-1(10),2-dien-4-oate <-> 3,4-dihydroxy-9,10-secoandrosta-1,3,5(10)-triene-9,17-dione + dioxygen  (intracellular)
   Genes: Sphch_3442 or MetaCyc_GJJA_3504_MONOMER

2. 3-hydroxy-9,10-secoandrosta-1,3,5(10)-triene-9,17-dione,FMNH2:oxygen oxidoreductase (MNXR61233_i), EC 1.14.14.12
   H(+) + H2O + 3,4-dihydroxy-9,10-secoandrosta-1,3,5(10)-triene-9,17-dione + flavin mononucleotide <-> FMNH2 + dioxygen + 3-hydroxy-9,10-secoandrosta-1,3,5(10)-triene-9,17-dione  (intracellular)
   Genes: Sphch_3246 or MetaCyc_GJJA_2592_MONOMER

3. R09885 (MNXR19078_i)
   3-hydroxy-9,10-secoandrosta-1,3,5(10)-triene-9,17-dione <-> 9alpha-hydroxyandrosta-1,4-diene-3,17-dione  (intracellular)

4. androsta-1,4-diene-3,17-dione,NADH:oxygen oxidoreductase (9alpha-hydroxylating) (MNXR19062_i), EC 1.14.13.142
   H2O + 9alpha-hydroxyandrosta-1,4-diene-3,17-dione + NAD(+) <-> H(+) + NADH(2-) + androsta-1,4-diene-3,17-dione + dioxygen  (intracellular)

5. androstenedione:acceptor Delta1-oxidoreductase (MNXR58216_i), EC 1.3.99.4
   androstenedione + an oxidized electron acceptor <-> AH2 + androsta-1,4-diene-3,17-dione  (intracellular)
   Genes: MetaCyc_GJJA_3707_MONOMER

6. 4,5:9,10-diseco-3-hydroxy-5,9,17-trioxoandrosta-1(10),2-diene-4-oate hydrolase ( (2Z,4Z)-2-hydroxyhexa-2,4-dienoate-forming) (MNXR61251_i), EC 3.7.1.17
   H2O + 3-Hydroxy-5,9,17-trioxo-4,5:9,10-disecoandrosta-1(10),2-dien-4-oate <-> H(+) + 2-Hydroxy-cis-hex-2,4-dienoate + 9,17-dioxo-1,2,3,4,10,19-hexanorandrostan-5-oate  (intracellular)
   Genes: MetaCyc_GJJA_3503_MONOMER